Pichia pastoris (Schwebus/DTU_Biobuilders_2021): Glycolysis / Gluconeogenesis
Organism: Komagataella pastoris
13 reactions and 20 genes.

reaction | equation | compartment | EC | gene rule | PMID
2-phospho-D-glycerate hydro-lyase (phosphoenolpyruvate-forming) | 2-Phospho-D-glycerate_C3H7O7P ⇌ H2O_H2O + Phosphoenolpyruvate_C3H5O6P | cytosol | - | PAS_chr3_0082 | -
ATP:pyruvate 2-O-phosphotransferase | ADP_C10H15N5O10P2 + Phosphoenolpyruvate_C3H5O6P → ATP_C10H16N5O13P3 + Pyruvate_C3H4O3 | cytosol | - | PAS_chr2-1_0769 | -
ATP:alpha-D-glucose 6-phosphotransferase | ATP_C10H16N5O13P3 [cytosol] + alpha-D-Glucose_C6H12O6 [extracellular] → ADP_C10H15N5O10P2 [cytosol] + alpha-D-Glucose 6-phosphate_C6H13O9P [cytosol] | several | - | PAS_chr3_1192 or PAS_chr4_0624 or PAS_chr1-4_0447 or PAS_chr1-4_0561 | -
ATP:3-phospho-D-glycerate 1-phosphotransferase | ATP_C10H16N5O13P3 + 3-Phospho-D-glycerate_C3H7O7P ⇌ ADP_C10H15N5O10P2 + 3-Phospho-D-glyceroyl phosphate_C3H8O10P2 | cytosol | - | PAS_chr1-4_0292 | -
D-glyceraldehyde-3-phosphate:NAD+ oxidoreductase (phosphorylating) | Orthophosphate_H3PO4 + D-Glyceraldehyde 3-phosphate_C3H7O6P + NAD+_C21H28N7O14P2 ⇌ 3-Phospho-D-glyceroyl phosphate_C3H8O10P2 + NADH_C21H29N7O14P2 + H+_H | cytosol | - | PAS_chr2-1_0437 | -
D-Glucose-6-phosphate phosphohydrolase | alpha-D-Glucose 6-phosphate_C6H13O9P + H2O_H2O → alpha-D-Glucose_C6H12O6 + Orthophosphate_H3PO4 | cytosol | - | - | -
D-Glucose 1-epimerase | alpha-D-Glucose_C6H12O6 ⇌ beta-D-Glucose_C6H12O6 | cytosol | - | - | -
beta-D-Glucose 6-phosphate ketol-isomerase | alpha-D-Glucose 6-phosphate_C6H13O9P ⇌ beta-D-Fructose 6-phosphate_C6H13O9P | cytosol | - | PAS_chr3_0456 | -
ATP:D-fructose-6-phosphate 1-phosphotransferase | ATP_C10H16N5O13P3 + beta-D-Fructose 6-phosphate_C6H13O9P → ADP_C10H15N5O10P2 + beta-D-Fructose 1,6-bisphosphate_C6H14O12P2 | cytosol | - | PAS_chr1-4_0047 and PAS_chr2-1_0402 and PAS_chr4_0308 | -
beta-D-Fructose 1,6-bisphosphate 1-phosphohydrolase | H2O_H2O + beta-D-Fructose 1,6-bisphosphate_C6H14O12P2 → Orthophosphate_H3PO4 + beta-D-Fructose 6-phosphate_C6H13O9P | cytosol | - | PAS_chr3_0868 | -
beta-D-fructose-1,6-bisphosphate D-glyceraldehyde-3-phosphate-lyase | beta-D-Fructose 1,6-bisphosphate_C6H14O12P2 ⇌ Glycerone phosphate_C3H7O6P + D-Glyceraldehyde 3-phosphate_C3H7O6P | cytosol | - | PAS_chr1-1_0072 or PAS_chr1-1_0319 | -
D-glyceraldehyde-3-phosphate aldose-ketose-isomerase | D-Glyceraldehyde 3-phosphate_C3H7O6P ⇌ Glycerone phosphate_C3H7O6P | cytosol | - | PAS_chr3_0951 | -
2-Phospho-D-glycerate 2,3-phosphomutase | 2-Phospho-D-glycerate_C3H7O7P ⇌ 3-Phospho-D-glycerate_C3H7O7P | cytosol | - | PAS_chr3_0826 or PAS_chr1-1_0427 or PAS_chr2-2_0177 or PAS_chr3_0693 | -

Genes: PAS_chr2-1_0437, PAS_chr3_1192, PAS_chr4_0624, PAS_chr1-4_0447, PAS_chr1-4_0561, PAS_chr1-4_0047, PAS_chr2-1_0402, PAS_chr4_0308, PAS_chr2-1_0769, PAS_chr1-4_0292, PAS_chr3_0868, PAS_chr1-1_0072, PAS_chr1-1_0319, PAS_chr3_0082, PAS_chr3_0951, PAS_chr3_0456, PAS_chr3_0826, PAS_chr1-1_0427, PAS_chr2-2_0177, PAS_chr3_0693